Organism: Saccharomyces cerevisiae S288C
Source: YMDB

## Reactions of these enzymes among the pathway's metabolites
1. CDP-DG(16:0/16:0) + Glycerol 3-phosphate => PGP(16:0/16:0) + hydron + Cytidine monophosphate; enzyme: CDP-diacylglycerol--glycerol-3-phosphate 3-phosphatidyltransferase (PGS1)
2. PGP(16:0/16:0) + water => phosphate + PG(16:0/16:0); enzyme: Phosphatidylglycerophosphatase GEP4, mitochondrial (GEP4)
3. PG(16:0/16:0) + CDP-DG(16:0/16:0) => Cytidine monophosphate + Hydrogen Ion + CL(14:1(9Z)/14:1(11Z)/18:1(11Z)/22:1(11Z)); enzyme: Cardiolipin synthase (CRD1)
4. CL(14:1(9Z)/14:1(11Z)/18:1(11Z)/22:1(11Z)) => 1-MLCL(0:0/16:0/16:0/16:0); enzyme: Cld1p (N1P9W4)
5. PA(14:1(9Z)/14:1(11Z)) + Hydrogen Ion + Cytidine triphosphate => Pyrophosphate + CDP-DG(14:1(9Z)/14:1(11Z)); enzyme: Phosphatidate cytidylyltransferase (CDS1), Phosphatidate cytidylyltransferase, mitochondrial (TAM41)
6. CDP-DG(14:1(9Z)/14:1(11Z)) + Glycerol 3-phosphate => PGP(16:0/16:0) + Hydrogen Ion + Cytidine monophosphate; enzyme: CDP-diacylglycerol--glycerol-3-phosphate 3-phosphatidyltransferase (PGS1)
7. 2-MLCL(16:0/16:0/16:0/0:0) => CL(14:1(9Z)/14:1(11Z)/18:1(11Z)/22:1(11Z)); enzyme: Taz1p (N1NWI7)

## Proteins
Probable 1-acyl-sn-glycerol-3-phosphate acyltransferase (SLC1, YDL052C, P33333); Glycerol-3-phosphate O-acyltransferase 1 (GPT1, YBL011W, P32784); Glycerol-3-phosphate O-acyltransferase 2 (GPT2, YKR067W, P36148); Lysophospholipid acyltransferase (ALE1, YOR175C, Q08548); CDP-diacylglycerol--glycerol-3-phosphate 3-phosphatidyltransferase (PGS1, YCL004W, P25578); Phosphatidate cytidylyltransferase (CDS1, YBR029C, P38221); Cardiolipin synthase (CRD1, YDL142C, Q07560); Lipase 5 (TGL5, YOR081C, Q12043); Lipase 4 (TGL4, YKR089C, P36165); Phosphatidylglycerophosphatase GEP4, mitochondrial (GEP4, YHR100C, P38812); Taz1p (N1NWI7); Cld1p (N1P9W4); Mitochondrial distribution and morphology protein 35 (MDM35, YKL053C-A, O60200); Mitochondrial distribution and morphology protein 10 (MDM10, YAL010C, P18409); Maintenance of mitochondrial morphology protein 1 (MMM1, YLL006W, P41800); Mitochondrial distribution and morphology protein 34 (MDM34, YGL219C, P53083); Phosphatidate cytidylyltransferase, mitochondrial (TAM41, YGR046W, P53230); Protein UPS1, mitochondrial (UPS1, YLR193C, Q05776); Lysophosphatidic acid:oleoyl-CoA acyltransferase 1 (LOA1, YPR139C, Q06508); Mitochondrial distribution and morphology protein 12 (MDM12, YOL009C, Q92328)

## Metabolites
Coenzyme A; Glycerol 3-phosphate; Pyrophosphate; LPA(16:0/0:0); Cytidine triphosphate; Palmityl-CoA; Dihydroxyacetone phosphate; Cytidine monophosphate; NADPH; NADP; hexadec-2-enoyl-CoA; palmitoyl-CoA; hydron; water; phosphate; PA(16:0/16:1(9Z)); CL(14:1(9Z)/14:1(11Z)/18:1(11Z)/22:1(11Z)); 1-MLCL(0:0/16:0/16:0/16:0); 2-MLCL(16:0/16:0/16:0/0:0); CDP-DG(14:1(9Z)/14:1(11Z)); CDP-DG(16:0/16:0); PA(14:1(9Z)/14:1(11Z)); PGP(16:0/16:0); PG(16:0/16:0); Glycerone phosphate

Pathway: Cardiolipin Biosynthesis CL(14:1(9Z)/14:1(11Z)/18:1(11Z)/22:1(11Z)) (PW010482)